One subsystem of azospira_genomic (mishakula-group/community_sampling), a genome-scale metabolic model of an organism or community that the file does not name: 17 reactions and 3 genes.
The model file names no subsystems; reactions are grouped by the subsystem or pathway that their identifiers have in BiGG, VMH, KEGG or MetaCyc, so a group may be only a fragment of its pathway.

- ATP0 [oryzae_c] + 2'-Deoxy-5-hydroxymethylcytidine-5'-diphosphate0 [oryzae_c] + 0.01 oryzae_rxn00107_oryzae_c0_oryzae_c upper bound [fraction_reaction] <=> ADP0 [oryzae_c] + 2'-Deoxy-5-hydroxymethylcytidine-5'-triphosphate0 [oryzae_c] + 0.01 oryzae_rxn00107_oryzae_c0_oryzae_c lower bound [fraction_reaction]. ATP:2'-deoxy-5-hydroxymethylcytidine-5'-diphosphate phosphotransferase (EC 2.7.4.6), encoded by oryzae_NC_016616_1_3369035_3368616.
- ATP0 [oryzae_c] + UDP0 [oryzae_c] + 0.01 oryzae_NDPK2_oryzae_c upper bound [fraction_reaction] <=> ADP0 [oryzae_c] + UTP0 [oryzae_c] + 0.01 oryzae_NDPK2_oryzae_c lower bound [fraction_reaction]. ATP:UDP phosphotransferase (EC 2.7.4.6), encoded by oryzae_NC_016616_1_3369035_3368616.
- ATP0 [oryzae_c] + GDP0 [oryzae_c] + 0.01 oryzae_ATGDm_oryzae_c upper bound [fraction_reaction] <=> ADP0 [oryzae_c] + GTP0 [oryzae_c] + 0.01 oryzae_ATGDm_oryzae_c lower bound [fraction_reaction]. ATP:GDP phosphotransferase (EC 2.7.4.6), encoded by oryzae_NC_016616_1_3369035_3368616.
- ATP0 [oryzae_c] + NDP0 [oryzae_c] + 0.01 oryzae_rxn00238_oryzae_c0_oryzae_c upper bound [fraction_reaction] <=> ADP0 [oryzae_c] + NTP0 [oryzae_c] + 0.01 oryzae_rxn00238_oryzae_c0_oryzae_c lower bound [fraction_reaction]. ATP:nucleoside-diphosphate phosphotransferase (EC 2.7.4.6), encoded by oryzae_NC_016616_1_3369035_3368616.
- ATP0 [oryzae_c] + CDP0 [oryzae_c] + 0.01 oryzae_NDPK3_oryzae_c upper bound [fraction_reaction] <=> ADP0 [oryzae_c] + CTP0 [oryzae_c] + 0.01 oryzae_NDPK3_oryzae_c lower bound [fraction_reaction]. ATP:CDP phosphotransferase (EC 2.7.4.6), encoded by oryzae_NC_016616_1_3369035_3368616.
- ATP0 [oryzae_c] + IDP0 [oryzae_c] + 0.01 oryzae_NDPK9_oryzae_c upper bound [fraction_reaction] <=> ADP0 [oryzae_c] + ITP0 [oryzae_c] + 0.01 oryzae_NDPK9_oryzae_c lower bound [fraction_reaction]. ATP:IDP phosphotransferase (EC 2.7.4.6), encoded by oryzae_NC_016616_1_3369035_3368616.
- ATP0 [oryzae_c] + dADP0 [oryzae_c] + 0.01 oryzae_NDPK8_oryzae_c upper bound [fraction_reaction] <=> ADP0 [oryzae_c] + dATP0 [oryzae_c] + 0.01 oryzae_NDPK8_oryzae_c lower bound [fraction_reaction]. ATP:dADP phosphotransferase (EC 2.7.4.6), encoded by oryzae_NC_016616_1_3369035_3368616.
- ATP0 [oryzae_c] + dGDP0 [oryzae_c] + 0.01 oryzae_ATDGDm_oryzae_c upper bound [fraction_reaction] <=> ADP0 [oryzae_c] + dGTP0 [oryzae_c] + 0.01 oryzae_ATDGDm_oryzae_c lower bound [fraction_reaction]. ATP:dGDP phosphotransferase (EC 2.7.4.6), encoded by oryzae_NC_016616_1_3369035_3368616.
- ATP0 [oryzae_c] + dTDP0 [oryzae_c] + 0.01 oryzae_NDPK4_oryzae_c upper bound [fraction_reaction] <=> ADP0 [oryzae_c] + TTP0 [oryzae_c] + 0.01 oryzae_NDPK4_oryzae_c lower bound [fraction_reaction]. ATP:dTDP phosphotransferase (EC 2.7.4.6), encoded by oryzae_NC_016616_1_3369035_3368616.
- ATP0 [oryzae_c] + dCDP0 [oryzae_c] + 0.01 oryzae_NDPK7_oryzae_c upper bound [fraction_reaction] <=> ADP0 [oryzae_c] + dCTP0 [oryzae_c] + 0.01 oryzae_NDPK7_oryzae_c lower bound [fraction_reaction]. ATP:dCDP phosphotransferase (EC 2.7.4.6), encoded by oryzae_NC_016616_1_3369035_3368616.
- ATP0 [oryzae_c] + dUDP0 [oryzae_c] + 0.01 oryzae_NDPK6_oryzae_c upper bound [fraction_reaction] <=> ADP0 [oryzae_c] + dUTP0 [oryzae_c] + 0.01 oryzae_NDPK6_oryzae_c lower bound [fraction_reaction]. ATP:dUDP phosphotransferase (EC 2.7.4.6), encoded by oryzae_NC_016616_1_3369035_3368616.
- ATP0 [oryzae_c] + dIDP0 [oryzae_c] + 0.01 oryzae_NDPK10_oryzae_c upper bound [fraction_reaction] <=> ADP0 [oryzae_c] + dITP0 [oryzae_c] + 0.01 oryzae_NDPK10_oryzae_c lower bound [fraction_reaction]. ATP:dIDP phosphotransferase (EC 2.7.4.6), encoded by oryzae_NC_016616_1_3369035_3368616.
- ADP0 [oryzae_c] + trdrd0 [oryzae_c] + 0.01 oryzae_RNDR1_oryzae_c upper bound [fraction_reaction] => H2O0 [oryzae_c] + dADP0 [oryzae_c] + trdox0 [oryzae_c]. 2'-Deoxyadenosine 5'-diphosphate:oxidized-thioredoxin 2'-oxidoreductase (EC 1.17.4.1), encoded by oryzae_NC_016616_1_2031011_2030022 and oryzae_NC_016616_1_2033941_2031200.
- H2O0 [oryzae_c] + trdox0 [oryzae_c] + 2'-Deoxyribonucleoside diphosphate0 [oryzae_c] + 0.01 oryzae_rxn06641_oryzae_c0_oryzae_c upper bound [fraction_reaction] <=> trdrd0 [oryzae_c] + Ribonucleoside diphosphate0 [oryzae_c] + 0.01 oryzae_rxn06641_oryzae_c0_oryzae_c lower bound [fraction_reaction]. 2'-Deoxyribonucleoside diphosphate:oxidized-thioredoxin 2'-oxidoreductase (EC 1.17.4.1), encoded by oryzae_NC_016616_1_2031011_2030022 and oryzae_NC_016616_1_2033941_2031200.
- GDP0 [oryzae_c] + trdrd0 [oryzae_c] + 0.01 oryzae_RNDR2_oryzae_c upper bound [fraction_reaction] => H2O0 [oryzae_c] + dGDP0 [oryzae_c] + trdox0 [oryzae_c]. 2'-Deoxyguanosine 5'-diphosphate:oxidized-thioredoxin 2'-oxidoreductase (EC 1.17.4.1), encoded by oryzae_NC_016616_1_2031011_2030022 and oryzae_NC_016616_1_2033941_2031200.
- UDP0 [oryzae_c] + trdrd0 [oryzae_c] + 0.01 oryzae_RNDR4_oryzae_c lower bound [fraction_reaction] => H2O0 [oryzae_c] + dUDP0 [oryzae_c] + trdox0 [oryzae_c]. 2'-Deoxyuridine 5'-diphosphate:oxidized-thioredoxin 2'-oxidoreductase (EC 1.17.4.1), encoded by oryzae_NC_016616_1_2031011_2030022 and oryzae_NC_016616_1_2033941_2031200.
- CDP0 [oryzae_c] + trdrd0 [oryzae_c] + 0.01 oryzae_RNDR3_oryzae_c lower bound [fraction_reaction] => H2O0 [oryzae_c] + dCDP0 [oryzae_c] + trdox0 [oryzae_c]. 2'-Deoxycytidine diphosphate:oxidized-thioredoxin 2'-oxidoreductase (EC 1.17.4.1), encoded by oryzae_NC_016616_1_2031011_2030022 and oryzae_NC_016616_1_2033941_2031200.

Genes: oryzae_NC_016616_1_3369035_3368616, oryzae_NC_016616_1_2031011_2030022, oryzae_NC_016616_1_2033941_2031200

Subsystem: adenosine deoxyribonucleotides de novo biosynthesis